One subsystem of AGORA2 Escherichia coli PA13, a genome-scale metabolic model of Escherichia coli PA13, version 2.01: 7 reactions and 9 genes.

1. Sulfate adenyltransferase, EC 2.7.7.4
   ATP + GTP + H2O + sulfate -> 5-adenylyl sulfate(2-) + GDP + phosphate + Diphosphate  (cytosol)
   Genes: BC07_RS08895 and BC07_RS08890
   MetaNetX MNXR69878

2. Taurine dioxygenase, EC 1.14.11.17
   2-Oxoglutarate + O2 + Taurine -> Aminoacetaldehyde + CO2 + H+ + Sulfite + Succinate  (cytosol)
   Genes: BC07_RS21830
   MetaNetX MNXR69939

3. sulfite reductase (NADPH2), EC 1.8.1.2
   5 H+ + 3 NADPH + Sulfite -> 3 H2O + Hydrogen sulfide + 3 NADP+  (cytosol)
   Genes: 1051350.3.3306_14.peg or 1051350.3.3307_15.peg

4. Thiosulfate Sulfurtransferase, EC 2.8.1.1
   hydrogen cyanide + thiosulfate(2-) <-> H+ + Sulfite + thiocyanate  (cytosol)
   Genes: BC07_RS05990
   MetaNetX MNXR68599

5. FMN-dependent monooxygenase taurine
   Reduced FMN + O2 + Taurine -> Aminoacetaldehyde + FMN + H2O + H+ + Sulfite  (cytosol)
   Genes: BC07_RS12240
   MetaNetX MNXR82821

6. AMP,sulfite:thioredoxin-disulfide oxidoreductase(adenosine-5-phosphosulfate-forming), EC 1.8.4.10
   H2O + Phosphoadenosine phosphosulfate + Reduced thioredoxin -> AMP + 2 H+ + phosphate + Sulfite + Oxidized thioredoxin  (cytosol)
   Genes: BC07_RS08840 and unknown gene
   MetaNetX MNXR81713

7. Thioredoxin reductase (EC 1.8.1.9)
   H+ + NADPH + Oxidized thioredoxin <-> NADP+ + Reduced thioredoxin  (cytosol)
   Genes: BC07_RS12015
   MetaNetX MNXR84310

Genes: BC07_RS08840, BC07_RS08895, BC07_RS08890, 1051350.3.3306_14.peg, 1051350.3.3307_15.peg, BC07_RS21830, BC07_RS12240, BC07_RS05990, BC07_RS12015

Subsystem: Sulfur metabolism